SRR9219868.asm1 (Gibbons-Lab/2021_microbiome_course_data): Tyrosine, Tryptophan, and Phenylalanine Metabolism
Organism: an organism or community that the file does not name
24 reactions and 37 genes.
The model file names no subsystems; reactions are grouped by the subsystem or pathway that their identifiers have in BiGG, VMH, KEGG or MetaCyc, so a group may be only a fragment of its pathway.

1. 3-deoxy-D-arabino-heptulosonate 7-phosphate synthetase, EC 2.5.1.54
   D-Erythrose 4-phosphate + H2O + Phosphoenolpyruvate => 2-Dehydro-3-deoxy-D-arabino-heptonate 7-phosphate + Phosphate  (cytosol)
   Genes: k141_139_128 or k141_63_30 or k141_86_13

2. 3-dehydroquinate synthase, EC 4.2.3.4
   2-Dehydro-3-deoxy-D-arabino-heptonate 7-phosphate => 3-Dehydroquinate + Phosphate  (cytosol)
   Genes: k141_195_46 or k141_49_1

3. 3-dehydroquinate dehydratase, irreversible, EC 4.2.1.10
   3-Dehydroquinate => 3-Dehydroshikimate + H2O  (cytosol)
   Genes: k141_227_3 or k141_22_41 or k141_26_4 or k141_49_1

4. Shikimate dehydrogenase, EC 1.1.1.25, 1.1.1.282
   3-Dehydroshikimate + H+ + NADPH <=> NADP+ + Shikimate  (cytosol)
   Genes: k141_131_45 or k141_227_4 or k141_35_7 or k141_49_1

5. Shikimate kinase, EC 2.7.1.71
   ATP + Shikimate => ADP + H+ + Shikimate 5-phosphate  (cytosol)
   Genes: k141_149_40 or k141_195_46 or k141_195_47 or k141_49_1

6. 3-phosphoshikimate 1-carboxyvinyltransferase, EC 2.5.1.19
   Phosphoenolpyruvate + Shikimate 5-phosphate <=> 5-O-(1-Carboxyvinyl)-3-phosphoshikimate + Phosphate  (cytosol)
   Genes: k141_49_1

7. Chorismate synthase, EC 4.2.3.5
   5-O-(1-Carboxyvinyl)-3-phosphoshikimate => Chorismate + Phosphate  (cytosol)
   Genes: k141_89_39

8. Anthranilate synthase, EC 4.1.3.27
   Chorismate + L-Glutamine => Anthranilate + L-Glutamate + H+ + Pyruvate  (cytosol)
   Genes: k141_195_23 or k141_264_6 or k141_264_7 or (k141_155_68 and k141_264_7) or (k141_195_23 and k141_264_7) or (k141_195_23 and k141_86_119) or (k141_264_6 and k141_264_7)

9. Anthranilate phosphoribosyltransferase, EC 2.4.2.18
   Anthranilate + 5-Phospho-alpha-D-ribose 1-diphosphate => Diphosphate + N-(5-Phospho-D-ribosyl)anthranilate  (cytosol)
   Genes: k141_264_6 or k141_264_7

10. Phosphoribosylanthranilate isomerase (irreversible), EC 5.3.1.24
   N-(5-Phospho-D-ribosyl)anthranilate => 1-(2-Carboxyphenylamino)-1-deoxy-D-ribulose 5-phosphate  (cytosol)
   Genes: k141_155_67 or k141_264_5

11. Indole-3-glycerol-phosphate synthase, EC 4.1.1.48
   1-(2-Carboxyphenylamino)-1-deoxy-D-ribulose 5-phosphate + H+ => C'-(3-Indolyl)-glycerol 3-phosphate + CO2 + H2O  (cytosol)
   Genes: k141_195_23 or k141_264_5

12. Tryptophan synthase (indoleglycerol phosphate), EC 4.2.1.20
   C'-(3-Indolyl)-glycerol 3-phosphate + L-Serine => Glyceraldehyde 3-phosphate + H2O + L-Tryptophan  (cytosol)
   Genes: k141_264_3 or k141_264_4 or (k141_264_3 and k141_264_4)

13. Tryptophanase (L-tryptophan), EC 4.1.99.1
   H2O + L-Tryptophan <=> Indole + Ammonium + Pyruvate  (cytosol)
   Genes: k141_197_2

14. Tryptophan synthase (indole), EC 4.2.1.122, 4.2.1.20
   Indole + L-Serine => H2O + L-Tryptophan  (cytosol)
   Genes: k141_264_4 or (k141_264_3 and k141_264_4)

15. Tryptophan synthase (indoleglycerol phosphate), EC 4.1.2.8, 4.2.1.20
   C'-(3-Indolyl)-glycerol 3-phosphate => Glyceraldehyde 3-phosphate + Indole  (cytosol)
   Genes: k141_264_3 or k141_264_4 or (k141_264_3 and k141_264_4)

16. Phenylalanine transaminase, EC 2.6.1.1, 2.6.1.5, 2.6.1.57, 2.6.1.9
   2-Oxoglutarate + L-Phenylalanine <=> L-Glutamate + Phenylpyruvate  (cytosol)
   Genes: k141_105_103 or k141_110_6 or k141_153_20 or k141_155_70 or k141_171_27 or k141_227_75 or k141_268_4 or k141_274_60 or k141_4_28 or k141_71_19

17. Tyrosine transaminase, EC 2.6.1.1, 2.6.1.5, 2.6.1.57, 2.6.1.9
   2-Oxoglutarate + L-Tyrosine <=> 3-(4-Hydroxyphenyl)pyruvate + L-Glutamate  (cytosol)
   Genes: k141_105_103 or k141_110_6 or k141_153_20 or k141_155_70 or k141_171_27 or k141_227_75 or k141_268_4 or k141_274_60 or k141_4_28 or k141_71_19

18. Tyrosine transaminase  irreversible, EC 2.6.1.1, 2.6.1.5, 2.6.1.57, 2.6.1.9
   3-(4-Hydroxyphenyl)pyruvate + L-Glutamate => 2-Oxoglutarate + L-Tyrosine  (cytosol)
   Genes: k141_171_27 or k141_71_19

19. Chorismate mutase, EC 5.4.99.5
   Chorismate => Prephenate  (cytosol)
   Genes: k141_63_31 or k141_63_32

20. Prephenate dehydrogenase, EC 1.3.1.12
   NAD+ + Prephenate => 3-(4-Hydroxyphenyl)pyruvate + CO2 + NADH  (cytosol)
   Genes: k141_63_31

21. Prephenate dehydratase, EC 4.2.1.51, 4.2.1.91
   H+ + Prephenate => CO2 + H2O + Phenylpyruvate  (cytosol)
   Genes: k141_63_32

22. Quinate dehydrogenase, EC 1.1.1.24, 1.1.1.282
   NAD+ + Quinate => 3-Dehydroquinate + H+ + NADH  (cytosol)
   Genes: k141_227_4

23. Quinate dehydrogenase (NADP)
   NADP+ + Quinate => 3-Dehydroquinate + H+ + NADPH  (cytosol)
   Genes: k141_227_4

24. Phospho-L-tyrosine phosphatase (periplasmic)
   H2O + Phosphotyrosine => Phosphate + L-Tyrosine  (periplasm)
   Genes: k141_71_17